AGORA2 Streptococcus pneumoniae GA14373: Methionine and cysteine metabolism
Organism: Streptococcus pneumoniae GA14373
18 reactions and 21 genes.

- 5 Methyltetrahydropteroyltri L glutamate + S-Adenosyl-L-homocysteine + H+ ⇌ S-Adenosyl-L-methionine + Tetrahydropteroyltri L glutamate in the cytosol. Methyltransferase (EC 2.1.1.-), encoded by CN81_RS06380.
- S-Adenosyl-L-homocysteine + H2O ⇌ Adenine + S-Ribosyl-L-homocysteine in the cytosol. S-adenosylhomocysteine nucleosidase reversible (EC 3.2.2.9), encoded by CN81_RS08300 and CN81_RS08300.
- S-Ribosyl-L-homocysteine → 4,5-dihydroxy-2,3-pentanedione + L-homocysteine in the cytosol. S-ribosylhomocysteine cleavage enzyme (EC 4.4.1.21), encoded by CN81_RS05270.
- L-homocysteine + L-serine → L-cystathionine + H2O in the cytosol. Cystathionine Beta-Synthase (EC 4.2.1.22), encoded by 760776.3.2240_5.peg.
- L-cystathionine + H2O → L-homocysteine + Ammonium + Pyruvate in the cytosol. cystathionine b-lyase (EC 4.4.1.8), encoded by 760776.3.1500_18.peg or 760776.3.687_18.peg.
- 5 Methyltetrahydropteroyltri L glutamate + L-homocysteine → L-methionine + Tetrahydropteroyltri L glutamate in the cytosol. 5 methyltetrahydropteroyltriglutamate homocysteine S methyltransferase (EC 2.1.1.14), encoded by 760776.3.609_18.peg.
- ATP + H2O + L-methionine → S-Adenosyl-L-methionine + phosphate + Diphosphate in the cytosol. Methionine Adenosyltransferase (EC 2.5.1.6), encoded by CN81_RS07140.
- L-Methionine Sulfoxide + Reduced thioredoxin ⇌ H2O + L-methionine + Oxidized thioredoxin in the cytosol. L-methionine-S-oxide reductase, reversible (EC 1.8.4.13, 1.8.4.14), encoded by CN81_RS09920 or CN81_RS06685.
- O-Acetyl-L-serine + Reduced thioredoxin + thiosulfate(2-) ⇌ Acetate + L-cysteine + H+ + Sulfite + Oxidized thioredoxin in the cytosol. cysteine synthase (Thiosulfate) (EC 2.5.1.47), encoded by CN81_RS14435.
- L-cysteine + H2O → Hydrogen sulfide + Ammonium + Pyruvate in the cytosol. Cysteine Desulfhydrase (EC 4.4.1.1), encoded by CN81_RS06745.
- O-Acetyl-L-homoserine + Hydrogen sulfide → Acetate + H+ + L-homocysteine in the cytosol. O-acetylhomoserine (thiol)-lyase (EC 2.5.1.49), encoded by 760776.3.1217.peg or 760776.3.1218.peg.
- O-Acetyl-L-serine + Hydrogen sulfide → Acetate + L-cysteine + H+ in the cytosol. cysteine synthase (EC 2.5.1.47), encoded by 760776.3.2240_5.peg.
- O-Acetyl-L-homoserine + L-cysteine → Acetate + L-cystathionine + H+ in the cytosol. O-Acetyl-L-homoserine succinate-lyase (adding cysteine) (EC 2.5.1.48), encoded by 760776.3.1501.peg.
- L-cysteine + O-Succinyl-L-homoserine ⇌ L-cystathionine + H+ + Succinate in the cytosol. O-succinylhomoserine lyase reversible (EC 4.2.99.9), encoded by CN81_RS10635.
- H2O + O-Succinyl-L-homoserine ⇌ 2-Oxobutanoate + H+ + Ammonium + Succinate in the cytosol. O-succinylhomoserine lyase (elimination), reversible (EC 4.2.99.9), encoded by CN81_RS10635.
- L-homoserine + Succinyl-CoA → CoA + O-Succinyl-L-homoserine in the cytosol. homoserine O-succinyltransferase (EC 2.3.1.46), encoded by 760776.3.1556.peg.
- Acetyl-CoA + L-serine → O-Acetyl-L-serine + CoA in the cytosol. Serine acetyltransferase (EC 2.3.1.30), encoded by 760776.3.2100_3.peg or 760776.3.612_1.peg.
- L-serine → Ammonium + Pyruvate in the cytosol. L-Serine Ammonia-Lyase Ec:4.3.1.17, encoded by CN81_RS04210 and CN81_RS04215.

Genes: CN81_RS06380, CN81_RS08300, 760776.3.1217.peg, 760776.3.1218.peg, CN81_RS06745, 760776.3.2240_5.peg, CN81_RS14435, 760776.3.1500_18.peg, 760776.3.687_18.peg, 760776.3.1556.peg, CN81_RS07140, 760776.3.1501.peg, CN81_RS09920, CN81_RS06685, 760776.3.609_18.peg, CN81_RS05270, 760776.3.2100_3.peg, 760776.3.612_1.peg, CN81_RS10635, CN81_RS04210, CN81_RS04215